Pathway: Aminobenzoate degradation - Amycolatopsis sp. EV170708-02-1
KEGG pathway amye00627
Organism: Amycolatopsis sp. EV170708-02-1 (Prokaryotes > Bacteria > Actinomycetota > Amycolatopsis)
Genes are placed on KEGG's reference pathway by orthology. The organism may not use every step.
Class: Metabolism > Xenobiotics biodegradation and metabolism

[Reactions]
* Anthranilate => Anthraniloyl-CoA. ATP + Anthranilate + CoA <=> AMP + Diphosphate + Anthraniloyl-CoA (R00982, EC 6.2.1.32). Catalysed by 2-aminobenzoate-CoA ligase: MJQ72_10955.
* Benzoyl phosphate => Benzoate. Benzoyl phosphate + H2O <=> Benzoate + Orthophosphate (R01421, EC 3.6.1.7). Catalysed by acylphosphatase: MJQ72_29190.
* 4-Hydroxybenzaldehyde => 4-Hydroxybenzoate. 4-Hydroxybenzaldehyde + NAD+ + H2O <=> 4-Hydroxybenzoate + NADH + H+ (R01293, EC 1.2.1.28). Catalysed by benzaldehyde dehydrogenase (NAD): MJQ72_36905.
* Links Ferulate and Feruloyl-CoA. Ferulate + CoA + ATP <=> Feruloyl-CoA + Products of ATP breakdown (R05744, EC 6.2.1.34). Catalysed by trans-feruloyl-CoA synthase: menE (MJQ72_25980).
* Benzaldehyde => Benzoate. Benzaldehyde + NAD+ + H2O <=> Benzoate + NADH + H+ (R01419, EC 1.2.1.28). Catalysed by benzaldehyde dehydrogenase (NAD): MJQ72_36905.
* Crotonoyl-CoA => (S)-3-Hydroxybutanoyl-CoA. (S)-3-Hydroxybutanoyl-CoA <=> Crotonoyl-CoA + H2O (R03026, EC 4.2.1.17). Catalysed by enoyl-CoA hydratase: MJQ72_17900, MJQ72_38860.
* Thiobenzamide => Thiobenzamide S-oxide. Thiobenzamide + Oxygen + NADPH + H+ <=> Thiobenzamide S-oxide + NADP+ + H2O (R07836, EC 1.14.13.-). Catalysed by monooxygenase: MJQ72_20800.
* Thiobenzamide S-oxide => Thiobenzamide S,S-dioxide. Thiobenzamide S-oxide + NADPH + H+ + Oxygen <=> Thiobenzamide S,S-dioxide + NADP+ + H2O (R07837, EC 1.14.13.-). Catalysed by monooxygenase: MJQ72_20800.
* Benzamide => Benzoate. Benzamide + H2O <=> Benzoate + Ammonia (R05590, EC 3.5.1.4). Catalysed by amidase: MJQ72_01685, MJQ72_07090, MJQ72_14920, MJQ72_31615, MJQ72_35340, MJQ72_39545.
